Vitamin B6 metabolism in Acinetobacter baumannii ABNIH16
Subsystem of AGORA2 Acinetobacter baumannii ABNIH16, a genome-scale metabolic model of Acinetobacter baumannii ABNIH16, version 2.01. It holds 10 reactions and 8 genes.

- D-Erythrose 4-phosphate + H2O + NAD+ ⇌ 4-Phospho-D-erythronate + 2 H+ + NADH in the cytosol. Erythrose 4-phosphate dehydrogenase (EC 1.2.1.72), encoded by 1094480.3.2902.peg.
- 4-Phospho-D-erythronate + NAD+ ⇌ H+ + NADH + 2-Oxo-3-hydroxy-4-phosphobutanoate in the cytosol. Erythronate 4-phosphate (4per) dehydrogenase (EC 1.1.1.290), encoded by 1094480.3.3610_3.peg.
- L-glutamate + 2-Oxo-3-hydroxy-4-phosphobutanoate ⇌ 2-Oxoglutarate + O-Phospho-4-hydroxy-L-threonine in the cytosol. O-Phospho-4-hydroxy-L-threonine:2-oxoglutarate aminotransferase (EC 2.6.1.52), encoded by 1094480.3.2473.peg.
- H2O + O-Phospho-4-hydroxy-L-threonine → 4-Hydroxy-L-threonine + phosphate in the cytosol. 4-Hydroxy-L-threonine synthase (EC 4.2.3.1), encoded by ABNIH16_RS29720.
- NAD+ + O-Phospho-4-hydroxy-L-threonine ⇌ 2-Amino-3-oxo-4-phosphonooxybutyrate + H+ + NADH in the cytosol. NAD-dependent threonine 4-phosphate dehydrogenase (EC 1.1.1.262), encoded by 1094480.3.3075_6.peg.
- 3-Amino-2-oxopropyl phosphate + 1-deoxy-D-xylulose 5-phosphate → 2 H2O + H+ + Pyridoxine 5-phosphate + phosphate in the cytosol. pyridoxine 5-phosphate synthase (EC 2.6.99.2), encoded by 1094480.3.384.peg.
- O2 + Pyridoxine 5-phosphate → Hydrogen peroxide + Pyridoxal 5-phosphate in the cytosol. Pyridoxine 5-Phosphate Oxidase (EC 1.4.3.5), encoded by 1094480.3.1463.peg.
- NAD+ + Pyridoxine 5-phosphate → H+ + NADH + Pyridoxal 5-phosphate in the cytosol. pyridoxine 5-phosphate oxidase (anaerboic (EC 1.4.3.5), no gene assigned.
- Glyceraldehyde 3-phosphate + L-glutamine + D-ribulose 5-phosphate(2-) → L-glutamate + 3 H2O + H+ + phosphate + Pyridoxal 5-phosphate in the cytosol. Pyridoxine biosynthesis glutamine amidotransferase (EC 2.4.2.-), no gene assigned.
- H2O + O2 + Pyridoxamine 5-phosphate → Hydrogen peroxide + Ammonium + Pyridoxal 5-phosphate in the cytosol. Pyridoxamine 5-Phosphate Oxidase (EC 1.4.3.5), encoded by ABNIH16_RS28410.

Genes: ABNIH16_RS29720, 1094480.3.2902.peg, 1094480.3.2473.peg, 1094480.3.1463.peg, 1094480.3.384.peg, 1094480.3.3610_3.peg, 1094480.3.3075_6.peg, ABNIH16_RS28410